workspace (SysBioChalmers/LiverCellMetabolismSimulation): Terpenoid backbone biosynthesis
Organism: Homo sapiens
17 reactions and 15 genes.

1. HMR_1573, EC 2.3.3.10
   acetoacetyl-CoA + acetyl-CoA + H2O => CoA + HMG-CoA  (mitochondrion)
   Genes: HMGCS1 or HMGCS2

2. HMR_6901, EC 2.5.1.91
   farnesyl-PP + 7 isopentenyl-pPP => all-trans-decaprenyl-diphosphate + 7 PPi  (cytosol)
   Genes: PDSS1 or PDSS2

3. HMR_6903, EC 2.5.1.39
   4-hydroxybenzoate + all-trans-decaprenyl-diphosphate => 3-decaprenyl-4-hydroxybenzoate + PPi  (mitochondrion)
   Genes: COQ2

4. HMR_6904, EC 1.14.13.-
   3-decaprenyl-4-hydroxybenzoate + H+ + NADPH + O2 => 3,4-dihydroxy-5-all-trans-decaprenylbenzoate + H2O + NADP+  (mitochondrion)
   Genes: COQ6

5. HMR_6905, EC 2.1.1.114
   3,4-dihydroxy-5-all-trans-decaprenylbenzoate + SAM => 3-methoxy-4-hydroxy-5-all-trans-decaprenylbenzoate + SAH  (mitochondrion)
   Genes: COQ3

6. HMR_6906, EC 4.1.1.-
   3-methoxy-4-hydroxy-5-all-trans-decaprenylbenzoate => 2-methoxy-6-(all-trans-decaprenyl)phenol + CO2  (mitochondrion)

7. HMR 6907 (HMR_6907), EC 1.14.13.-
   2-methoxy-6-(all-trans-decaprenyl)phenol + 3 H+ + NADPH + O2 => 2-methoxy-6-all trans-decaprenyl-2-methoxy-1,4-benzoquinol + H2O + NADP+  (mitochondrion)
   Genes: COQ6

8. 2-Methoxy-6-Polyprenyl-1, 4-Benzoquinol Methylase (HMR_6908), EC 2.1.1.201
   2-methoxy-6-all trans-decaprenyl-2-methoxy-1,4-benzoquinol + SAM => 6-methoxy-3-methyl-2-all-trans-decaprenyl-1,4-benzoquinol + SAH  (mitochondrion)
   Genes: COQ5

9. HMR 6909 (HMR_6909), EC 1.14.-.-
   6-methoxy-3-methyl-2-all-trans-decaprenyl-1,4-benzoquinol + H+ + NADPH + O2 => 3-demethylubiquinol-10 + H2O + NADP+  (mitochondrion)
   Genes: COQ7

10. 3-Demethylubiquinol 3-O-Methyltransferase (HMR_6910), EC 2.1.1.64
   3-demethylubiquinol-10 + SAM => 2 H+ + SAH + ubiquinol  (mitochondrion)
   Genes: COQ3

11. HMR_9722, EC 1.6.5.2
   H+ + NADH + phylloquinone => NAD+ + phylloquinol  (cytosol)
   Genes: NQO1

12. HMR_7165
   cysteine => [protein]-L-cysteine + H2O  (cytosol)

13. HMR_7166, EC 2.5.1.58
   [protein]-L-cysteine + farnesyl-PP => PPi + S-farnesyl-protein  (cytosol)
   Genes: CHURC1-FNTB or FNTA or FNTB

14. HMR_7167, EC 3.4.22.-
   H2O + S-farnesyl-protein => [protein C terminal]-S-farnesyl-L-cysteine  (cytosol)

15. HMR_7168, EC 2.1.1.100
   [protein C terminal]-S-farnesyl-L-cysteine + SAM => [protein C terminal]-S-farnesyl-L-cysteine-methyl ester + SAH  (cytosol)
   Genes: ICMT

16. HMR_7169
   [protein C terminal]-S-farnesyl-L-cysteine-methyl ester + H2O => farnesylcysteine  (cytosol)

17. HMR_7170, EC 1.8.3.5, 1.8.3.6
   farnesylcysteine + H2O + O2 => 2-trans,6-trans-farnesal + cysteine + H2O2  (cytosol)
   Genes: PCYOX1